Peptidoglycan biosynthesis in Leuconostoc citreum (strain KM20)
Subsystem of Path2Models BMID000000140754, a genome-scale metabolic model of Leuconostoc citreum (strain KM20). It holds 17 reactions and 23 genes.
The model assigns no subsystems; reactions are grouped by the KEGG pathway of their KEGG reaction, so a group may be only a fragment of its pathway. Arrows are two-way because the pipeline did not curate directions.

reaction | equation | compartment | EC | gene rule | PMID
UDP-N-acetylmuramoyl-L-alanyl-D-glutamyl-meso-2,6-diaminoheptanedioate:D-alanyl-D-alanine ligase(ADP-forming) | H(+) + UDP-N-acetylmuramoyl-L-alanyl-D-glutamyl-6-carboxy-L-lysyl-D-alanyl-D-alanine + ADP + phosphate ⇌ UDP-N-acetylmuramoyl-L-alanyl-D-gamma-glutamyl-meso-2,6-diaminoheptanedioate(4-) + ATP + D-alanyl-D-alanine | intracellular | 6.3.2.10, 6.3.2.15 | LCK_00364 or MetaCyc_GHNF_381_MONOMER | -
D-alanine:D-alanine ligase (ADP-forming) | H(+) + D-alanyl-D-alanine + ADP + phosphate ⇌ 2 D-alanine zwitterion + ATP | intracellular | 6.3.2.4 | LCK_00212 or MetaCyc_GHNF_217_MONOMER | -
UDP-N-acetylmuramoyl-L-alanyl-D-glutamyl-L-lysine:alanyl-D-alanine ligase (ADP-forming) | H(+) + ADP + UDP-N-acetyl-alpha-D-muramoyl-L-alanyl-gamma-D-glutamyl-L-lysyl-D-alanyl-D-alanine + phosphate ⇌ ATP + D-alanyl-D-alanine + UDP-N-acetylmuramoyl-L-alanyl-D-gamma-glutamyl-L-lysine(3-) | intracellular | 6.3.2.10 | LCK_00364 | -
UDP-N-acetylmuramoyl-L-alanyl-D-glutamate:L-lysine gamma-ligase (ADP-forming) | H(+) + ADP + UDP-N-acetylmuramoyl-L-alanyl-D-gamma-glutamyl-L-lysine(3-) + phosphate ⇌ ATP + L-lysinium(1+) + UDP-N-acetylmuramoyl-L-alanyl-D-glutamate(4-) | intracellular | 6.3.2.7 | MetaCyc_GHNF_1032_MONOMER | -
UDP-N-acetylmuramoyl-L-alanyl-D-glutamate:(L)-meso-2,6-diaminoheptanedioate gamma-ligase (ADP-forming) | H(+) + UDP-N-acetylmuramoyl-L-alanyl-D-gamma-glutamyl-meso-2,6-diaminoheptanedioate(4-) + ADP + phosphate ⇌ ATP + meso-2,6-diaminopimelic acid dizwitterion + UDP-N-acetylmuramoyl-L-alanyl-D-glutamate(4-) | intracellular | 6.3.2.13 | LCK_01013 or LCK_01469 or MetaCyc_GHNF_1496_MONOMER or MetaCyc_GHNF_1032_MONOMER | -
UDP-N-acetylmuramoyl-L-alanine:D-glutamate ligase(ADP-forming) | H(+) + ADP + phosphate + UDP-N-acetylmuramoyl-L-alanyl-D-glutamate(4-) ⇌ UDP-N-acetylmuramoyl-L-alaninate(3-) + ATP + D-glutamate | intracellular | 6.3.2.9 | LCK_00528 or MetaCyc_GHNF_550_MONOMER | -
UDP-N-acetylmuramate:L-alanine ligase (ADP-forming) | H(+) + UDP-N-acetylmuramoyl-L-alaninate(3-) + ADP + phosphate ⇌ ATP + L-alanine zwitterion + UDP-N-acetyl-alpha-D-muramate | intracellular | 6.3.2.8 | LCK_01129 or MetaCyc_GHNF_1152_MONOMER | -
UDP-N-acetylmuramate:NADP+ oxidoreductase | H(+) + NADH(2-) + UDP-N-acetyl-3-O-(1-carboxylatovinyl)-alpha-D-glucosamine ⇌ UDP-N-acetyl-alpha-D-muramate + NAD(+) | intracellular | 1.1.1.158 | LCK_01299 | -
UDP-N-acetylmuramate:NADP+ oxidoreductase | H(+) + UDP-N-acetyl-3-O-(1-carboxylatovinyl)-alpha-D-glucosamine + NADPH ⇌ NADP(+) + UDP-N-acetyl-alpha-D-muramate | intracellular | 1.1.1.158 | LCK_01299 or MetaCyc_GHNF_1320_MONOMER | -
undecaprenyl-diphosphate phosphohydrolase | H2O + Undecaprenyl diphosphate ⇌ H(+) + ditrans,octacis-undecaprenyl phosphate + phosphate | intracellular | 3.6.1.27 | LCK_01638 | -
UDPMurAc(oyl-L-Ala-D-gamma-Glu-L-Lys-D-Ala-D-Ala):undecaprenyl-phosphate phospho-N-acetylmuramoyl-pentapeptide-transferase | undecaprenyldiphosphonato-N-acetylmuramoyl-L-alanyl-D-gamma-glutamyl-L-lysyl-D-alanyl-D-alanine + UMP(2-) ⇌ UDP-N-acetyl-alpha-D-muramoyl-L-alanyl-gamma-D-glutamyl-L-lysyl-D-alanyl-D-alanine + ditrans,octacis-undecaprenyl phosphate | intracellular | 2.7.8.13 | LCK_00527 | -
UDP-N-acetylmuramoyl-L-alanyl-gamma-D-glutamyl-meso-2,6-diaminopimeloyl-D-alanyl-D-alanine:undecaprenyl-phosphate phospho-N-acetylmuramoyl-pentapeptide-transferase | UDP-N-acetylmuramoyl-L-alanyl-D-glutamyl-6-carboxy-L-lysyl-D-alanyl-D-alanine + ditrans,octacis-undecaprenyl phosphate ⇌ N-acetylmuramoyl-L-alanyl-D-glutamyl-meso-2,6-diaminopimelyl-D-alanyl-D-alanine-diphosphoundecaprenol + UMP(2-) | intracellular | 2.7.8.13 | LCK_00527 or MetaCyc_GHNF_549_MONOMER | -
UDP-N-acetyl-D-glucosamine:undecaprenyl-diphospho-N-acetylmuramoyl-L-alanyl-gamma-D-glutamyl-meso-2,6-diaminopimeloyl-D-alanyl-D-alanine 4-beta-N-acetylglucosaminlytransferase | H(+) + N-acetylmuramoyl-L-alanyl-D-glutamyl-meso-2,6-diaminopimelyl-D-alanyl-D-alanine-diphosphoundecaprenyl-N-acetylglucosamine + UDP ⇌ N-acetylmuramoyl-L-alanyl-D-glutamyl-meso-2,6-diaminopimelyl-D-alanyl-D-alanine-diphosphoundecaprenol + UDP-N-acetyl-alpha-D-glucosamine(2-) | intracellular | 2.4.1.227 | LCK_00529 or MetaCyc_GHNF_551_MONOMER | -
Phosphoenolpyruvate:UDP-N-acetyl-D-glucosamine 1-carboxyvinyl-transferase | UDP-N-acetyl-alpha-D-glucosamine(2-) + phosphoenolpyruvate ⇌ UDP-N-acetyl-3-O-(1-carboxylatovinyl)-alpha-D-glucosamine + phosphate | intracellular | 2.5.1.7 | LCK_00361 or MetaCyc_GHNF_378_MONOMER | -
UDP-N-acetyl-D-glucosamine:N-acetyl-alpha-D-muramyl(oyl-L-Ala-gamma-D-Glu-L-Lys-D-Ala-D-Ala)-diphosphoundecaprenol 4-beta-N-acetylglucosaminlytransferase | H(+) + undecaprenyldiphosphonato-N-acetyl-(N-acetylglucosaminyl)muramoyl-L-alanyl-gamma-D-glutamyl-L-lysyl-D-alanyl-D-alanine + UDP ⇌ undecaprenyldiphosphonato-N-acetylmuramoyl-L-alanyl-D-gamma-glutamyl-L-lysyl-D-alanyl-D-alanine + UDP-N-acetyl-alpha-D-glucosamine(2-) | intracellular | 2.4.1.227 | LCK_00529 or MetaCyc_GHNF_551_MONOMER | -
ATP:undecaprenol phosphotransferase | H(+) + ADP + ditrans,octacis-undecaprenyl phosphate ⇌ ATP + di-trans,poly-cis-undecaprenol | intracellular | 2.7.1.66 | MetaCyc_GHNF_1690_MONOMER | -
L-alanyl-tRNA:undecaprenyl-diphospho-N-acetylmuramoyl-(N-acetylglucosamine)-L-alanyl-gamma-D-glutamyl-L-lysyl-(L-alanyl)-D-alanyl-D-alanine alanyltransferase | Undecaprenyl-diphospho-N-acetylmuramoyl-(N-acetylglucosamine)-L-alanyl-gamma-D-glutamyl-L-lysyl-(L-alanyl-L-alanyl)-D-alanyl-D-alanine + tRNA(Ala) ⇌ Undecaprenyl-diphospho-N-acetylmuramoyl-(N-acetylglucosamine)-L-alanyl-gamma-D-glutamyl-L-lysyl-(L-alanyl)-D-alanyl-D-alanine + Ala-tRNA(Ala) | intracellular | 2.3.2.- | LCK_00234 | -

Genes: LCK_00364, MetaCyc_GHNF_381_MONOMER, LCK_01013, LCK_01469, MetaCyc_GHNF_1496_MONOMER, MetaCyc_GHNF_1032_MONOMER, LCK_01129, MetaCyc_GHNF_1152_MONOMER, LCK_00528, MetaCyc_GHNF_550_MONOMER, LCK_00212, MetaCyc_GHNF_217_MONOMER, LCK_00361, MetaCyc_GHNF_378_MONOMER, LCK_01299, MetaCyc_GHNF_1320_MONOMER, LCK_01638, LCK_00529, MetaCyc_GHNF_551_MONOMER, LCK_00527, MetaCyc_GHNF_549_MONOMER, LCK_00234, MetaCyc_GHNF_1690_MONOMER